AGORA2 Klebsiella pneumoniae VAKPC280: Exchange and demand reactions
Organism: Klebsiella pneumoniae VAKPC280
2 reactions.

Boundary reactions, cytoplasm, leaves the system: N-Methyl-2-oxoglutaramate.

Boundary reactions, extracellular, both ways: mucolactone.